Biosynthesis of amino acids - Helicobacter pylori oki422
KEGG pathway hpyf01230
Organism: Helicobacter pylori oki422 (Prokaryotes > Bacteria > Campylobacterota > Helicobacter)
Genes are placed on KEGG's reference pathway by orthology. The organism may not use every step.
Class: Pathway map

Shikimate pathway, phosphoenolpyruvate + erythrose-4P => chorismate (module M00022, complete in this genome):
(1) Phosphoenolpyruvate + D-Erythrose 4-phosphate => 2-Dehydro-3-deoxy-D-arabino-heptonate 7-phosphate. Phosphoenolpyruvate + D-Erythrose 4-phosphate + H2O <=> 2-Dehydro-3-deoxy-D-arabino-heptonate 7-phosphate + Orthophosphate (R01826, EC 2.5.1.54). Catalysed by 3-deoxy-7-phosphoheptulonate synthase: HPOKI422_00955.
(2) 2-Dehydro-3-deoxy-D-arabino-heptonate 7-phosphate => 3-Dehydroquinate. 2-Dehydro-3-deoxy-D-arabino-heptonate 7-phosphate <=> 3-Dehydroquinate + Orthophosphate (R03083, EC 4.2.3.4). Catalysed by 3-dehydroquinate synthase: HPOKI422_01710.
(3) 3-Dehydroquinate => 3-Dehydroshikimate. 3-Dehydroquinate <=> 3-Dehydroshikimate + H2O (R03084, EC 4.2.1.10). Catalysed by 3-dehydroquinate dehydratase II: HPOKI422_02340.
(4) 3-Dehydroshikimate => Shikimate. Shikimate + NADP+ <=> 3-Dehydroshikimate + NADPH + H+ (R02413, EC 1.1.1.25). Catalysed by shikimate dehydrogenase: HPOKI422_06665.
(5) Shikimate => Shikimate 3-phosphate. ATP + Shikimate <=> ADP + Shikimate 3-phosphate (R02412, EC 2.7.1.71). Catalysed by shikimate kinase: HPOKI422_01080.
(6) Shikimate 3-phosphate => 5-O-(1-Carboxyvinyl)-3-phosphoshikimate. Phosphoenolpyruvate + Shikimate 3-phosphate <=> Orthophosphate + 5-O-(1-Carboxyvinyl)-3-phosphoshikimate (R03460, EC 2.5.1.19). Catalysed by 3-phosphoshikimate 1-carboxyvinyltransferase: HPOKI422_05555.
(7) 5-O-(1-Carboxyvinyl)-3-phosphoshikimate => Chorismate. 5-O-(1-Carboxyvinyl)-3-phosphoshikimate <=> Chorismate + Orthophosphate (R01714, EC 4.2.3.5). Catalysed by chorismate synthase: HPOKI422_03700.

Tryptophan biosynthesis, chorismate => tryptophan (module M00023, complete in this genome):
(1) Chorismate => Anthranilate. Chorismate + Ammonia <=> Anthranilate + Pyruvate + H2O (R00985, EC 4.1.3.27). Catalysed by anthranilate synthase component I: HPOKI422_06830; anthranilate synthase component II: HPOKI422_06825. Alternatively: Chorismate + L-Glutamine <=> Anthranilate + Pyruvate + L-Glutamate (R00986, EC 4.1.3.27). Catalysed by anthranilate synthase component I: HPOKI422_06830; anthranilate synthase component II: HPOKI422_06825.
(2) Anthranilate => N-(5-Phospho-D-ribosyl)anthranilate. N-(5-Phospho-D-ribosyl)anthranilate + Diphosphate <=> Anthranilate + 5-Phospho-alpha-D-ribose 1-diphosphate (R01073, EC 2.4.2.18). Catalysed by anthranilate phosphoribosyltransferase: HPOKI422_06820.
(3) N-(5-Phospho-D-ribosyl)anthranilate <=> 1-(2-Carboxyphenylamino)-1-deoxy-D-ribulose 5-phosphate (R03509, EC 5.3.1.24). Catalysed by indole-3-glycerol phosphate synthase / phosphoribosylanthranilate isomerase: HPOKI422_06815.
(4) 1-(2-Carboxyphenylamino)-1-deoxy-D-ribulose 5-phosphate => Indoleglycerol phosphate. 1-(2-Carboxyphenylamino)-1-deoxy-D-ribulose 5-phosphate <=> Indoleglycerol phosphate + CO2 + H2O (R03508, EC 4.1.1.48). Catalysed by indole-3-glycerol phosphate synthase: HPOKI422_01675; indole-3-glycerol phosphate synthase / phosphoribosylanthranilate isomerase: HPOKI422_06815.
(5) Indoleglycerol phosphate => L-Tryptophan. L-Serine + Indoleglycerol phosphate <=> L-Tryptophan + D-Glyceraldehyde 3-phosphate + H2O (R02722, EC 4.2.1.20). Catalysed by tryptophan synthase alpha chain: HPOKI422_06805; tryptophan synthase beta chain: HPOKI422_06810.

Threonine biosynthesis, aspartate => homoserine => threonine (module M00018, complete in this genome):
(1) L-Aspartate => 4-Phospho-L-aspartate. ATP + L-Aspartate <=> ADP + 4-Phospho-L-aspartate (R00480, EC 2.7.2.4). Catalysed by aspartate kinase: HPOKI422_06550.
(2) 4-Phospho-L-aspartate => L-Aspartate 4-semialdehyde. L-Aspartate 4-semialdehyde + Orthophosphate + NADP+ <=> 4-Phospho-L-aspartate + NADPH + H+ (R02291, EC 1.2.1.11). Catalysed by aspartate-semialdehyde dehydrogenase: HPOKI422_06300.
(3) L-Aspartate 4-semialdehyde => L-Homoserine. L-Homoserine + NAD+ <=> L-Aspartate 4-semialdehyde + NADH + H+ (R01773, EC 1.1.1.3). Catalysed by homoserine dehydrogenase: HPOKI422_02900. Alternatively: L-Homoserine + NADP+ <=> L-Aspartate 4-semialdehyde + NADPH + H+ (R01775, EC 1.1.1.3). Catalysed by homoserine dehydrogenase: HPOKI422_02900.
(4) L-Homoserine => O-Phospho-L-homoserine. ATP + L-Homoserine <=> ADP + O-Phospho-L-homoserine (R01771, EC 2.7.1.39). Catalysed by homoserine kinase: HPOKI422_02280.
(5) O-Phospho-L-homoserine => L-Threonine. O-Phospho-L-homoserine + H2O <=> L-Threonine + Orthophosphate (R01466, EC 4.2.3.1). Catalysed by threonine synthase: HPOKI422_00785.

Pentose phosphate pathway, non-oxidative phase, fructose-6P => ribose-5P (module M00007, complete in this genome):
(1) D-Fructose 6-phosphate + D-Glyceraldehyde 3-phosphate <=> D-Erythrose 4-phosphate + D-Xylulose 5-phosphate (R01067, EC 2.2.1.1). Catalysed by transketolase: HPOKI422_02085.
(2) D-Erythrose 4-phosphate + D-Fructose 6-phosphate <=> Sedoheptulose 7-phosphate + D-Glyceraldehyde 3-phosphate. Sedoheptulose 7-phosphate + D-Glyceraldehyde 3-phosphate <=> D-Erythrose 4-phosphate + D-Fructose 6-phosphate (R08575, EC 2.2.1.2). Catalysed by transaldolase: HPOKI422_07590.
(3) Sedoheptulose 7-phosphate + D-Glyceraldehyde 3-phosphate <=> D-Ribose 5-phosphate + D-Xylulose 5-phosphate (R01641, EC 2.2.1.1). Catalysed by transketolase: HPOKI422_02085.
(4) D-Xylulose 5-phosphate <=> D-Ribulose 5-phosphate. D-Ribulose 5-phosphate <=> D-Xylulose 5-phosphate (R01529, EC 5.1.3.1). Catalysed by ribulose-phosphate 3-epimerase: HPOKI422_07890.
(5) D-Ribulose 5-phosphate <=> D-Ribose 5-phosphate. D-Ribose 5-phosphate <=> D-Ribulose 5-phosphate (R01056, EC 5.3.1.6). Catalysed by ribose 5-phosphate isomerase B: HPOKI422_04145.

Citrate cycle, first carbon oxidation, oxaloacetate => 2-oxoglutarate (module M00010, complete in this genome):
(1) Oxaloacetate + Acetyl-CoA => Citrate. Citrate + CoA <=> Acetyl-CoA + H2O + Oxaloacetate (R00351, EC 2.3.3.1). Catalysed by citrate synthase: gltA (HPOKI422_00165).
(2) Citrate => Isocitrate. Citrate <=> cis-Aconitate + H2O (R01325, EC 4.2.1.3). Catalysed by aconitate hydratase 2 / 2-methylisocitrate dehydratase: HPOKI422_03120. Then: Isocitrate <=> cis-Aconitate + H2O (R01900, EC 4.2.1.3). Catalysed by aconitate hydratase 2 / 2-methylisocitrate dehydratase: HPOKI422_03120. Alternatively: Citrate <=> Isocitrate (R01324, EC 4.2.1.3). Catalysed by aconitate hydratase 2 / 2-methylisocitrate dehydratase: HPOKI422_03120.
(3) Isocitrate => 2-Oxoglutarate. Isocitrate + NADP+ <=> Oxalosuccinate + NADPH + H+ (R01899, EC 1.1.1.42). Catalysed by isocitrate dehydrogenase: HPOKI422_00170. Then: Oxalosuccinate <=> 2-Oxoglutarate + CO2 (R00268, EC 1.1.1.42). Catalysed by isocitrate dehydrogenase: HPOKI422_00170. Alternatively: Isocitrate + NADP+ <=> 2-Oxoglutarate + CO2 + NADPH + H+ (R00267, EC 1.1.1.42). Catalysed by isocitrate dehydrogenase: HPOKI422_00170.

Cysteine biosynthesis, serine => cysteine (module M00021, complete in this genome):
(1) L-Serine => O-Acetyl-L-serine. L-Serine + Acetyl-CoA <=> O-Acetyl-L-serine + CoA (R00586, EC 2.3.1.30). Catalysed by serine O-acetyltransferase: HPOKI422_06435.
(2) O-Acetyl-L-serine + Hydrogen sulfide => L-Cysteine. O-Acetyl-L-serine + Hydrogen sulfide <=> L-Cysteine + Acetate (R00897, EC 2.5.1.47). Catalysed by cysteine synthase: HPOKI422_00830.

Lysine biosynthesis, succinyl-DAP pathway, aspartate => lysine (module M00016, partly present):
(1) L-Aspartate => 4-Phospho-L-aspartate. Reaction R00480 (HPOKI422_06550), as in step 1 of module M00018.
(2) 4-Phospho-L-aspartate => L-Aspartate 4-semialdehyde. Reaction R02291 (HPOKI422_06300), as in step 2 of module M00018.
(3) L-Aspartate 4-semialdehyde => (2S,4S)-4-Hydroxy-2,3,4,5-tetrahydrodipicolinate. L-Aspartate 4-semialdehyde + Pyruvate <=> (2S,4S)-4-Hydroxy-2,3,4,5-tetrahydrodipicolinate + H2O (R10147, EC 4.3.3.7). Catalysed by 4-hydroxy-tetrahydrodipicolinate synthase: HPOKI422_02465.
(4) (2S,4S)-4-Hydroxy-2,3,4,5-tetrahydrodipicolinate => 2,3,4,5-Tetrahydrodipicolinate. 2,3,4,5-Tetrahydrodipicolinate + NAD+ + H2O <=> (2S,4S)-4-Hydroxy-2,3,4,5-tetrahydrodipicolinate + NADH + H+ (R04198, EC 1.17.1.8). Catalysed by 4-hydroxy-tetrahydrodipicolinate reductase: HPOKI422_04490. Alternatively: 2,3,4,5-Tetrahydrodipicolinate + NADP+ + H2O <=> (2S,4S)-4-Hydroxy-2,3,4,5-tetrahydrodipicolinate + NADPH + H+ (R04199, EC 1.17.1.8). Catalysed by 4-hydroxy-tetrahydrodipicolinate reductase: HPOKI422_04490.
(5) 2,3,4,5-Tetrahydrodipicolinate => N-Succinyl-2-L-amino-6-oxoheptanedioate. Succinyl-CoA + 2,3,4,5-Tetrahydrodipicolinate + H2O <=> CoA + N-Succinyl-2-L-amino-6-oxoheptanedioate (R04365, EC 2.3.1.117). Catalysed by 2,3,4,5-tetrahydropyridine-2,6-dicarboxylate N-succinyltransferase: HPOKI422_03885.
(6) N-Succinyl-2-L-amino-6-oxoheptanedioate => N-Succinyl-LL-2,6-diaminoheptanedioate. Reaction R04475. No gene is listed for this step.
(7) N-Succinyl-LL-2,6-diaminoheptanedioate => LL-2,6-Diaminoheptanedioate. N-Succinyl-LL-2,6-diaminoheptanedioate + H2O <=> Succinate + LL-2,6-Diaminoheptanedioate (R02734, EC 3.5.1.18). Catalysed by succinyl-diaminopimelate desuccinylase: HPOKI422_01355.
(8) LL-2,6-Diaminoheptanedioate <=> meso-2,6-Diaminoheptanedioate (R02735, EC 5.1.1.7). Catalysed by diaminopimelate epimerase: HPOKI422_04185.
(9) meso-2,6-Diaminoheptanedioate => L-Lysine. meso-2,6-Diaminoheptanedioate <=> L-Lysine + CO2 (R00451, EC 4.1.1.20). Catalysed by diaminopimelate decarboxylase: HPOKI422_01745.

Glycolysis, core module involving three-carbon compounds (module M00002, partly present):
(1) Glycerone phosphate <=> D-Glyceraldehyde 3-phosphate. D-Glyceraldehyde 3-phosphate <=> Glycerone phosphate (R01015, EC 5.3.1.1). Catalysed by triosephosphate isomerase (TIM): HPOKI422_01260.
(2) D-Glyceraldehyde 3-phosphate <=> 3-Phospho-D-glyceroyl phosphate. D-Glyceraldehyde 3-phosphate + Orthophosphate + NAD+ <=> 3-Phospho-D-glyceroyl phosphate + NADH + H+ (R01061, EC 1.2.1.12). Catalysed by glyceraldehyde 3-phosphate dehydrogenase (phosphorylating): HPOKI422_04825, HPOKI422_07140.
(3) 3-Phospho-D-glyceroyl phosphate <=> 3-Phospho-D-glycerate. ATP + 3-Phospho-D-glycerate <=> ADP + 3-Phospho-D-glyceroyl phosphate (R01512, EC 2.7.2.3). Catalysed by phosphoglycerate kinase: pgk (HPOKI422_07135).
(4) 3-Phospho-D-glycerate <=> 2-Phospho-D-glycerate. 2-Phospho-D-glycerate <=> 3-Phospho-D-glycerate (R01518, EC 5.4.2.12). Catalysed by 2,3-bisphosphoglycerate-independent phosphoglycerate mutase: HPOKI422_05115.
(5) 2-Phospho-D-glycerate <=> Phosphoenolpyruvate. 2-Phospho-D-glycerate <=> Phosphoenolpyruvate + H2O (R00658, EC 4.2.1.11). Catalysed by enolase 1/2/3: eno (HPOKI422_01065).
(6) Phosphoenolpyruvate => Pyruvate. Reaction R00200. No gene is listed for this step.

Tyrosine biosynthesis, chorismate => HPP => tyrosine (module M00025, partly present):
(1) Chorismate <=> Prephenate (R01715, EC 5.4.99.5). Catalysed by chorismate mutase: HPOKI422_01750.
(2) Prephenate => 3-(4-Hydroxyphenyl)pyruvate. Prephenate + NAD+ <=> 3-(4-Hydroxyphenyl)pyruvate + CO2 + NADH + H+ (R01728, EC 1.3.1.12). Catalysed by prephenate dehydrogenase: HPOKI422_00380.
(3) 3-(4-Hydroxyphenyl)pyruvate => L-Tyrosine. L-Tyrosine + 2-Oxoglutarate <=> 3-(4-Hydroxyphenyl)pyruvate + L-Glutamate (R00734, EC 2.6.1.1). Catalysed by aspartate aminotransferase: HPOKI422_03665.

Serine biosynthesis, glycerate-3P => serine (module M00020, partly present):
(1) 3-Phospho-D-glycerate <=> 3-Phosphonooxypyruvate. 3-Phospho-D-glycerate + NAD+ <=> 3-Phosphonooxypyruvate + NADH + H+ (R01513, EC 1.1.1.95). Catalysed by D-3-phosphoglycerate dehydrogenase / 2-oxoglutarate reductase: HPOKI422_05575.
(2) 3-Phosphonooxypyruvate <=> O-Phospho-L-serine. Reaction R04173. No gene is listed for this step.
(3) O-Phospho-L-serine => L-Serine. O-Phospho-L-serine + H2O <=> L-Serine + Orthophosphate (R00582, EC 3.1.3.3). Catalysed by phosphoserine phosphatase: HPOKI422_03755.

Further reactions:
- 3-Methyl-2-oxobutanoic acid <=> L-Valine. L-Valine + 2-Oxoglutarate <=> 3-Methyl-2-oxobutanoic acid + L-Glutamate (R01214, EC 2.6.1.42). Catalysed by branched-chain amino acid aminotransferase: HPOKI422_07455.
- (S)-3-Methyl-2-oxopentanoic acid <=> L-Isoleucine. L-Isoleucine + 2-Oxoglutarate <=> (S)-3-Methyl-2-oxopentanoic acid + L-Glutamate (R02199, EC 2.6.1.42). Catalysed by branched-chain amino acid aminotransferase: HPOKI422_07455.
- L-Cystathionine => L-Homocysteine. L-Cystathionine + H2O <=> L-Homocysteine + Ammonia + Pyruvate (R01286, EC 4.4.1.13). Catalysed by cysteine-S-conjugate beta-lyase: HPOKI422_00825.
- L-Methionine => S-Adenosyl-L-methionine. Orthophosphate + Diphosphate + S-Adenosyl-L-methionine <=> ATP + L-Methionine + H2O (R00177, EC 2.5.1.6). Catalysed by S-adenosylmethionine synthetase: HPOKI422_01275.
- S-Ribosyl-L-homocysteine => L-Homocysteine. S-Ribosyl-L-homocysteine <=> (S)-4,5-Dihydroxypentane-2,3-dione + L-Homocysteine (R01291, EC 4.4.1.21). Catalysed by S-ribosylhomocysteine lyase: HPOKI422_00820.
- L-Arginine => L-Ornithine + Urea. L-Arginine + H2O <=> L-Ornithine + Urea (R00551, EC 3.5.3.1). Catalysed by arginase: HPOKI422_07835.
- D-Fructose 1,6-bisphosphate <=> D-Glyceraldehyde 3-phosphate. D-Fructose 1,6-bisphosphate <=> Glycerone phosphate + D-Glyceraldehyde 3-phosphate (R01068, EC 4.1.2.13). Catalysed by fructose-bisphosphate aldolase, class II: HPOKI422_01180.
- (S)-1-Pyrroline-5-carboxylate => L-Proline. L-Proline + NADP+ <=> (S)-1-Pyrroline-5-carboxylate + NADPH + H+ (R01251, EC 1.5.1.2). Catalysed by pyrroline-5-carboxylate reductase: HPOKI422_06125.
- Phenylpyruvate => L-Phenylalanine. L-Phenylalanine + 2-Oxoglutarate <=> Phenylpyruvate + L-Glutamate (R00694, EC 2.6.1.1). Catalysed by aspartate aminotransferase: HPOKI422_03665.
- D-Ribose 5-phosphate => 5-Phospho-alpha-D-ribose 1-diphosphate. ATP + D-Ribose 5-phosphate <=> AMP + 5-Phospho-alpha-D-ribose 1-diphosphate (R01049, EC 2.7.6.1). Catalysed by ribose-phosphate pyrophosphokinase: HPOKI422_03325.
- L-Aspartate <=> Oxaloacetate. L-Aspartate + 2-Oxoglutarate <=> Oxaloacetate + L-Glutamate (R00355, EC 2.6.1.1). Catalysed by aspartate aminotransferase: HPOKI422_03665.
- L-Glutamate => L-Glutamine. ATP + L-Glutamate + Ammonia <=> ADP + Orthophosphate + L-Glutamine (R00253, EC 6.3.1.2). Catalysed by glutamine synthetase: glnA (HPOKI422_04475).
- Glycine <=> L-Serine. 5,10-Methylenetetrahydrofolate + Glycine + H2O <=> Tetrahydrofolate + L-Serine (R00945, EC 2.1.2.1). Catalysed by glycine hydroxymethyltransferase: HPOKI422_01220.
- L-Serine => Pyruvate. L-Serine <=> Pyruvate + Ammonia (R00220, EC 4.3.1.17). Catalysed by L-serine dehydratase: HPOKI422_00945.
- (S)-1-Pyrroline-5-carboxylate => L-Proline. L-Proline + NAD+ <=> (S)-1-Pyrroline-5-carboxylate + NADH + H+ (R01248, EC 1.5.1.2). Catalysed by pyrroline-5-carboxylate reductase: HPOKI422_06125.
- O-Phospho-L-serine => L-Cysteine. O-Phospho-L-serine + Hydrogen sulfide <=> L-Cysteine + Orthophosphate (R07274, EC 2.5.1.47). Catalysed by cysteine synthase: HPOKI422_00830.
- L-Leucine <=> 4-Methyl-2-oxopentanoate. L-Leucine + 2-Oxoglutarate <=> 4-Methyl-2-oxopentanoate + L-Glutamate (R01090, EC 2.6.1.42). Catalysed by branched-chain amino acid aminotransferase: HPOKI422_07455.

Modules complete in this genome:
- Cysteine biosynthesis, serine => cysteine (M00021)
- Shikimate pathway, phosphoenolpyruvate + erythrose-4P => chorismate (M00022)
- Tryptophan biosynthesis, chorismate => tryptophan (M00023)
- Citrate cycle, first carbon oxidation, oxaloacetate => 2-oxoglutarate (M00010)
- PRPP biosynthesis, ribose-5P => PRPP (M00005)
- Pentose phosphate pathway, non-oxidative phase, fructose-6P => ribose-5P (M00007)
- Threonine biosynthesis, aspartate => homoserine => threonine (M00018)
